AGORA2 Streptococcus pneumoniae 7879 04: Phenylalanine metabolism
Organism: Streptococcus pneumoniae 7879 04
11 reactions and 12 genes.

reaction | equation | compartment | EC | gene rule | PMID
DDPA: 3-deoxy-D-arabino-heptulosonate 7-phosphate synthetase | D-Erythrose 4-phosphate + H2O + Phosphoenolpyruvate => 2-Dehydro-3-deoxy-D-arabino-heptonate 7-phosphate + phosphate | cytosol | 4.1.2.15 | unknown genes and (CN42_RS11080 or CN42_RS11085) | -
DHQS: 3-dehydroquinate synthase | 2-Dehydro-3-deoxy-D-arabino-heptonate 7-phosphate => 3-Dehydroquinate + phosphate | cytosol | 4.2.3.4 | CN42_RS07585 | -
DHQTi: 3-dehydroquinate dehydratase, irreversible | 3-Dehydroquinate => 3-Dehydroshikimate + H2O | cytosol | 4.2.1.10 | CN42_RS07575 | -
SHK3Dr: shikimate dehydrogenase | 3-Dehydroshikimate + H+ + NADPH <=> NADP+ + Shikimate | cytosol | 1.1.1.25 | CN42_RS07580 | -
SHKK: shikimate kinase | ATP + Shikimate => ADP + H+ + Shikimate 5-phosphate | cytosol | 2.7.1.71 | 760870.3.872_1.peg | -
PSCVT: 3-phosphoshikimate 1-carboxyvinyltransferase | Phosphoenolpyruvate + Shikimate 5-phosphate <=> 5-O-(1-Carboxyvinyl)-3-phosphoshikimate + phosphate | cytosol | 2.5.1.19 | 760870.3.871.peg | -
CHORS: chorismate synthase | 5-O-(1-Carboxyvinyl)-3-phosphoshikimate => chorismate + phosphate | cytosol | 4.2.3.5 | 760870.3.868_9.peg | -
CHORM: chorismate mutase | chorismate => Prephenate | cytosol | 5.4.99.5 | 760870.3.899_10.peg | -
LARGNAT: L-arogenate:2-oxoglutarate aminotransferase | L-Arogenate + Oxaloacetate <=> L-aspartate + Prephenate | cytosol | 2.6.1.57 | 760870.3.1460_21.peg or 760870.3.38_18.peg | -
PPNDH: prephenate dehydratase | H+ + Prephenate => CO2 + H2O + keto-phenylpyruvate | cytosol | 4.2.1.51 | 760870.3.873_13.peg | -
PHETA1: Phenylalanine Transaminase | 2-Oxoglutarate + L-phenylalanine <=> L-glutamate + keto-phenylpyruvate | cytosol | 2.6.1.1, 2.6.1.42, 2.6.1.5, 2.6.1.57, 2.6.1.58, 2.6.1.9 | 760870.3.1460_21.peg or 760870.3.38_18.peg | -